A KEGG organism pathway
Organism: Rhizobium favelukesii (Prokaryotes > Bacteria > Alphaproteobacteria > Rhizobium)
Genes are placed on KEGG's reference pathway by orthology. The organism may not use every step.

## Reaction sequence 1
Step 1: Nitrate => Nitrite. Nitrite + Acceptor + H2O <=> Nitrate + Reduced acceptor (R00798, EC 1.7.99.-). Catalysed by assimilatory nitrate reductase catalytic subunit: LPU83_3527; nitrate reductase (cytochrome): napA (LPU83_pLPU83d1344); nitrate reductase (cytochrome), electron transfer subunit: napB (LPU83_pLPU83d1343).
Step 2: Nitrite => Ammonia. Ammonia + 3 NAD+ + 2 H2O <=> Nitrite + 3 NADH + 3 H+ (R00787, EC 1.7.1.4). Catalysed by nitrite reductase [NAD(P)H] small subunit: LPU83_3526; nitrite reductase [NAD(P)H] large subunit: nirB (LPU83_3525). Alternatively: Ammonia + 3 NADP+ + 2 H2O <=> Nitrite + 3 NADPH + 3 H+ (R00789, EC 1.7.1.4). Catalysed by nitrite reductase [NAD(P)H] small subunit: LPU83_3526; nitrite reductase [NAD(P)H] large subunit: nirB.

## Further reactions
- Nitrate => Nitrite. 2 Ferrocytochrome + Nitrate <=> 2 Ferricytochrome + Nitrite + H2O (R03071, EC 1.9.6.1). Catalysed by nitrate reductase (cytochrome): napA.

Name of this pathway: Nitrogen cycle - Rhizobium favelukesii
KEGG pathway rhl01310
Class: Pathway map

## Modules complete in this genome
- Assimilatory nitrate reduction, nitrate => ammonia (M00531)
